290847.5 (emmamglass/PATHGENN): Lipopolysaccharide biosynthesis
Organism: Helicobacter pylori 51
19 reactions and 18 genes.
The model file names no subsystems; reactions are grouped by the subsystem or pathway that their identifiers have in BiGG, VMH, KEGG or MetaCyc, so a group may be only a fragment of its pathway.
Gene identifiers with a prefix, such as hpd:KHP_0472, appear to be sequence matches in KEGG and can belong to other species.

1. D-Glycero-Alpha-D-Manno-Heptose 1,7-Bisphosphate 7-Phosphohydrolase, EC 3.1.3.83
   (5R)-5-[(1R)-1-hydroxy-2-(phosphonatooxy)ethyl]-1-O-phosphonato-alpha-D-lyxopyranose + H2O ⇌ 1-O-phosphonato-D-glycero-alpha-D-manno-heptopyranose + Phosphate  (cytosol)
   Genes: hpd:KHP_0472

2. 2-Dehydro-3-deoxy-D-octonate-8-phosphate, EC 2.5.1.55, 4.1.2.16
   D-Arabinose5-phosphate + H2O + Phosphoenolpyruvate → Phosphate + 3-Deoxy-D-manno-octulosonate8-phosphate  (cytosol)
   Genes: hpd:KHP_0003

3. 3-Deoxy-Manno-Octulosonate-8-Phosphatase, EC 3.1.3.45
   3-Deoxy-D-manno-octulosonate8-phosphate + H2O → Phosphate + KDO  (cytosol)
   Genes: hpd:KHP_1439

4. CTP:3-deoxy-D-manno-octulosonate cytidylyltransferase, EC 2.7.7.38
   KDO + CTP → CMP-KDO + PPi + H+  (cytosol)
   Genes: hpd:KHP_0229

5. Cmp-3-Deoxy-D-Manno-Oct-2-Ulosonate:(Kdo)-Lipid Iva 3-Deoxy-D-Manno-Oct-2-Ulosonate Transferase, EC 2.4.99.13
   KDO-lipid IV(A) + CMP-KDO ⇌ kdo2-lipid iva + CMP + H+  (cytosol)
   Genes: gal:A0U94_04035 or hpd:KHP_0895 or hhl:Halha_2401

6. LAUROYLACYLTRAN-RXN, EC 2.3.1.-, 2.3.1.241
   kdo2-lipid iva + Dodecanoyl-ACP ⇌ Lauroyl-KDO2-lipid IV(A) + ACP  (cytosol)
   Genes: hpd:KHP_0278

7. (R)-3-Hydroxytetradecanoly-[Acyl-Carrier-Protein]:Udp-N-Acetyl-Glucosamine 3-O-(3-Hydroxytetradecanoyl)Transferase, EC 2.3.1.129
   UDP-N-acetylglucosamine + H+ + HMA ⇌ UDP-3-O-(beta-hydroxymyristoyl)-N-acetylglucosamine + ACP  (cytosol)
   Genes: hef:HPF16_0028

8. LpxC deacetylase, EC 3.5.1.108
   H2O + UDP-3-O-(beta-hydroxymyristoyl)-N-acetylglucosamine ⇌ Acetate + UDP-3-O-(beta-hydroxymyristoyl)-D-glucosamine  (cytosol)
   Genes: hpd:KHP_0383

9. (3R)-3-Hydroxymyristoyl-[Acyl-Carrier Protein]:Udp-3-O-[(3R)-3-Hydroxymyristoyl]-Alpha-D-Glucosamine N-Acetyltransferase, EC 2.3.1.191
   UDP-2,3-bis(3-hydroxytetradecanoyl)glucosamine + ACP ⇌ UDP-3-O-(beta-hydroxymyristoyl)-D-glucosamine + HMA  (cytosol)
   Genes: hpd:KHP_0195

10. Cmp-3-Deoxy-D-Manno-Oct-2-Ulosonate:Lipid Iva 3-Deoxy-D-Manno-Oct-2-Ulosonate Transferase, EC 2.4.99.12
   Lipid IV(A) + CMP-KDO ⇌ KDO-lipid IV(A) + CMP + H+  (cytosol)
   Genes: gal:A0U94_04035 or hpd:KHP_0895 or hhl:Halha_2401

11. sedoheptulose 7-phosphate isomerase, EC 5.3.1.28
   Sedoheptulose7-phosphate ⇌ D-Glycero-D-manno-heptose7-phosphate  (cytosol)
   Genes: hpd:KHP_0475

12. D-glycero-D-manno-heptose 7-phosphate kinase, EC 2.7.1.167
   D-Glycero-D-manno-heptose7-phosphate + ATP ⇌ ADP + H+ + D-Glycero-D-manno-heptose1-7-bisphosphate  (cytosol)
   Genes: hpd:KHP_0474

13. D-Glycero-Beta-D-Manno-Heptose 1,7-Bisphosphate 7-Phosphohydrolase, EC 3.1.3.82
   D-Glycero-D-manno-heptose1-7-bisphosphate + H2O ⇌ D-Glycero-D-manno-heptose1-phosphate + Phosphate  (cytosol)
   Genes: hpd:KHP_0472

14. D-glycero-D-manno-hepose 1-phosphate adenyltransferase, EC 2.7.7.70
   ATP + D-Glycero-D-manno-heptose1-phosphate → PPi + ADP-D-glycero-D-manno-heptose  (cytosol)
   Genes: hpd:KHP_0474

15. ADP-D-glycero-D-manno-heptose 6-epimerase, EC 5.1.3.20
   ADP-D-glycero-D-manno-heptose ⇌ ADP-L-glycero-D-manno-heptose  (cytosol)
   Genes: hpd:KHP_0473

16. D-glycero-alpha-D-manno-heptose 7-phosphate aldose-ketose-isomerase, EC 5.3.1.28
   Sedoheptulose7-phosphate ⇌ (5R)-5-[(1R)-1-hydroxy-2-(phosphonatooxy)ethyl]-alpha-D-lyxopyranose  (cytosol)
   Genes: hpd:KHP_0475

17. Udp-2,3-Diacylglucosamine Pyrophosphatase, EC 3.6.1.54
   H2O + UDP-2,3-bis(3-hydroxytetradecanoyl)glucosamine → 2 H+ + UMP + Lipid X  (cytosol)
   Genes: hpd:KHP_0962

18. Udp-2,3-Bis(3-Hydroxytetradecanoyl)Glucosamine:2,3-Bis-(3-Hydroxytetradecanoyl)-Alpha-D-Glucosaminyl-1-Phosphate 2,3-Bis(3-Hydroxytetradecanoyl)-Glucosaminyltransferase, EC 2.4.1.182
   Lipid X + UDP-2,3-bis(3-hydroxytetradecanoyl)glucosamine ⇌ Lipid A disaccharide + UDP  (cytosol)
   Genes: bacc:BRDCF_p905 or hpd:KHP_0465

19. Lipid-A 4'-Kinase, EC 2.7.1.130
   ATP + Lipid A disaccharide ⇌ ADP + H+ + Lipid IV(A)  (cytosol)
   Genes: hpd:KHP_0321